One subsystem of Pseudomonas putida KT2440 merged with RP_model_1_4 (brsynth/rptools), a genome-scale metabolic model of Pseudomonas putida KT2440: 3 reactions and 4 genes.

1. R2460D271, EC 4.2.1.150, 4.2.1.17, 4.2.1.55
   H2O + (2E)-butenoyl-CoA <=> (3S)-hydroxybutanoyl-CoA  (cytoplasm)
   Genes: FADB_PSEPK or Q88KS2_PSEPK
   Rhea 26558, 26559; KEGG R03026; MetaNetX MNXR97883

2. RDE884053, EC 1.1.1.35
   (3S)-hydroxybutanoyl-CoA + NAD(+) => H(+) + NADH + acetoacetyl-CoA  (cytoplasm)
   Genes: FADB_PSEPK or Q88KS5_PSEPK
   Rhea 30799, 30800; KEGG R01975; MetaNetX MNXR100541

3. RFE00B6AA, EC 1.1.1.30
   H(+) + NADH + acetoacetate <=> (R)-3-hydroxybutanoate + NAD(+)  (cytoplasm)
   Genes: Q88IC6_PSEPK
   Rhea 20521, 20522; KEGG R01361; MetaNetX MNXR96232

Genes: FADB_PSEPK, Q88KS2_PSEPK, Q88KS5_PSEPK, Q88IC6_PSEPK

Subsystem: seed:Polyhydroxybutyrate metabolism/CrotonoylCoA to R 3 HydroxybutanoylCoA